One subsystem of model (segrelab/GEM-hot1a3), a genome-scale metabolic model of an organism or community that the file does not name: 3 reactions and 5 genes.
The model file names no subsystems; reactions are grouped by the subsystem or pathway that their identifiers have in BiGG, VMH, KEGG or MetaCyc, so a group may be only a fragment of its pathway.

reaction | equation | compartment | EC | gene rule | PMID
5-demethylubiquinone-8 methyltransferase | S-Adenosyl-L-methionine + 2-Octaprenyl-3-methyl-5-hydroxy-6-methoxy-1,4-benzoquinol <=> S-Adenosyl-homocysteine + H+ + Ubiquinol-8 | cytosol | 2.1.1.64 | ACZ81_RS18250 and ACZ81_RS10695 | -
2-Octaprenyl-6-methoxy-benzoquinol methylase | S-Adenosyl-L-methionine + 2-Octaprenyl-6-methoxy-1,4-benzoquinol <=> S-Adenosyl-homocysteine + H+ + 2-Octaprenyl3-methyl-6-methoxy- 1,4-benzoquinol | cytosol | 2.1.1.201 | ACZ81_RS17515 | -
GTP 7,8-8,9-dihydrolase | H2O + GTP => Formate + H+ + 7,8-Dihydroneopterin 3'-triphosphate | cytosol | 3.5.4.16 | ACZ81_RS18145 or ACZ81_RS18665 | -

Subsystem: superpathway of chorismate metabolism